AGORA2 Stenotrophomonas maltophilia EPM1: Squalene and cholesterol synthesis
Organism: Stenotrophomonas maltophilia EPM1
3 reactions and 5 genes.

1. Diphosphomevalonate Decarboxylase, Cytosol (DPMVDc)
   (R)-5-Diphosphomevalonate + ATP => ADP + CO2 + Isopentenyl diphosphate + phosphate  (cytosol)
   Genes: WP_012481016.1

2. (2E,6E)-farnesyl-diphosphate diphosphate-lyase(alpha-farnesene-forming) (FDPDPL)
   Farnesyl diphosphate <=> alpha-Farnesene + Diphosphate  (cytosol)
   Genes: EPM1_RS05905 or WP_005414090.1

3. Mevalonate Kinase (ATP) Cytosol (MEVK1c)
   ATP + (R)-mevalonate => (R)-5-phosphonatomevalonate(3-) + ADP + H+  (cytosol)
   Genes: EPM1_RS11220 or WP_005413181.1